Pyrimidine catabolism in an organism or community that the file does not name
Subsystem of Ochrobactrum_A_rhizosphaerae_MAG_03_testmultiplegenomes (TheMEMOLab/SalmonMicrobialGenomeAtlas_SMGA), a genome-scale metabolic model of an organism or community that the file does not name. It holds 11 reactions and 10 genes.

- 2-Deoxy-5-hydroxymethylcytidine-5-diphosphate + ATP <=> 2-Deoxy-5-hydroxymethylcytidine-5-triphosphate + ADP in the cytosol. ATP:2-deoxy-5-hydroxymethylcytidine-5-diphosphate phosphotransferase, encoded by Ochrobactrum_A_rhizosphaerae_MAG_03__testmultiplegenomes.RAST.CDS.2356.
- cytosine + H2O + H+ => Ammonium + uracil in the cytosol. Cytosine Deaminase (EC 3.5.4.1), encoded by Ochrobactrum_A_rhizosphaerae_MAG_03__testmultiplegenomes.RAST.CDS.1679.
- dUTP + H2O => dUMP + H+ + Diphosphate in the cytosol. DUTP Diphosphatase (EC 3.6.1.-, 3.6.1.23, 3.6.1.9), encoded by Ochrobactrum_A_rhizosphaerae_MAG_03__testmultiplegenomes.RAST.CDS.137.
- dUMP + H2O => Deoxyuridine + phosphate in the cytosol. 5-Nucleotidase (dUMP) (EC 3.1.3.5, 3.1.3.89), encoded by Ochrobactrum_A_rhizosphaerae_MAG_03__testmultiplegenomes.RAST.CDS.771 or Ochrobactrum_A_rhizosphaerae_MAG_03__testmultiplegenomes.RAST.CDS.771 or (Ochrobactrum_A_rhizosphaerae_MAG_03__testmultiplegenomes.RAST.CDS.1582 or Ochrobactrum_A_rhizosphaerae_MAG_03__testmultiplegenomes.RAST.CDS.906).
- 5-Methylcytosine + H2O + H+ => Ammonium + Thymine in the cytosol. 5-Methylcytosine aminohydrolase, encoded by Ochrobactrum_A_rhizosphaerae_MAG_03__testmultiplegenomes.RAST.CDS.1679.
- dCMP + H2O => Deoxycytidine + phosphate in the cytosol. 5-Nucleotidase (dCMP) (EC 3.1.3.5, 3.1.3.89), encoded by Ochrobactrum_A_rhizosphaerae_MAG_03__testmultiplegenomes.RAST.CDS.771 or (Ochrobactrum_A_rhizosphaerae_MAG_03__testmultiplegenomes.RAST.CDS.1582 or Ochrobactrum_A_rhizosphaerae_MAG_03__testmultiplegenomes.RAST.CDS.906).
- CMP + H2O => Cytidine + phosphate in the cytosol. 5-Nucleotidase (CMP) (EC 3.1.3.5, 3.1.3.91), encoded by (Ochrobactrum_A_rhizosphaerae_MAG_03__testmultiplegenomes.RAST.CDS.1582 or Ochrobactrum_A_rhizosphaerae_MAG_03__testmultiplegenomes.RAST.CDS.906) or Ochrobactrum_A_rhizosphaerae_MAG_03__testmultiplegenomes.RAST.CDS.771.
- dTMP + H2O => phosphate + Thymidine in the cytosol. 5-Nucleotidase (dTMP) (EC 3.1.3.35, 3.1.3.5, 3.1.3.89), encoded by (Ochrobactrum_A_rhizosphaerae_MAG_03__testmultiplegenomes.RAST.CDS.906 or Ochrobactrum_A_rhizosphaerae_MAG_03__testmultiplegenomes.RAST.CDS.1582) or Ochrobactrum_A_rhizosphaerae_MAG_03__testmultiplegenomes.RAST.CDS.771.
- H2O + P1,P4-Bis(5-uridyl) tetraphosphate; UppppU <=> 2 H+ + UMP + UTP in the cytosol. P1,P4-Bis(5-nucleosyl)-tetraphosphate nucleotidohydrolase, encoded by Ochrobactrum_A_rhizosphaerae_MAG_03__testmultiplegenomes.RAST.CDS.589 or Ochrobactrum_A_rhizosphaerae_MAG_03__testmultiplegenomes.RAST.CDS.277.
- H2O + UMP => phosphate + Uridine in the cytosol. 5-Nucleotidase (UMP) (EC 3.1.3.5), encoded by (Ochrobactrum_A_rhizosphaerae_MAG_03__testmultiplegenomes.RAST.CDS.1582 or Ochrobactrum_A_rhizosphaerae_MAG_03__testmultiplegenomes.RAST.CDS.906) or Ochrobactrum_A_rhizosphaerae_MAG_03__testmultiplegenomes.RAST.CDS.771.
- 5,6-dihydrouracil + NAD+ => H+ + NADH + uracil in the cytosol. 5, 6-Dihydrouracil:NAD+ Oxidoreductase, encoded by Ochrobactrum_A_rhizosphaerae_MAG_03__testmultiplegenomes.RAST.CDS.310 or Ochrobactrum_A_rhizosphaerae_MAG_03__testmultiplegenomes.RAST.CDS.311.